A KEGG organism pathway
Organism: Hydrogenophaga sp. YM1 (Prokaryotes > Bacteria > Betaproteobacteria > Hydrogenophaga)
Genes are placed on KEGG's reference pathway by orthology. The organism may not use every step.

## Reactions
  Adipyl-CoA => 5-Carboxy-2-pentenoyl-CoA. Adipyl-CoA + FAD <=> 5-Carboxy-2-pentenoyl-CoA + FADH2 (R06943, EC 1.3.99.-). Catalysed by acyl-CoA dehydrogenase: JNX00_12325, JNX00_19380.
  5-Carboxy-2-pentenoyl-CoA => (3S)-3-Hydroxyadipyl-CoA. 5-Carboxy-2-pentenoyl-CoA + H2O <=> (3S)-3-Hydroxyadipyl-CoA (R06942, EC 4.2.1.17). Catalysed by enoyl-CoA hydratase: JNX00_17030, JNX00_17780; 3-hydroxyacyl-CoA dehydrogenase / enoyl-CoA hydratase / 3-hydroxybutyryl-CoA epimerase: JNX00_13425.
  (3S)-3-Hydroxyadipyl-CoA => 3-Oxoadipyl-CoA. (3S)-3-Hydroxyadipyl-CoA + NAD+ <=> 3-Oxoadipyl-CoA + NADH + H+ (R06941, EC 1.1.1.35). Catalysed by 3-hydroxyacyl-CoA dehydrogenase / enoyl-CoA hydratase / 3-hydroxybutyryl-CoA epimerase: JNX00_13425.

The pathway described above: Caprolactam degradation - Hydrogenophaga sp. YM1
KEGG pathway hyy00930
Class: Metabolism > Xenobiotics biodegradation and metabolism
